Biosynthesis of cofactors - Gynuella sunshinyii (part 2 of 2)
KEGG pathway gsn01240
Organism: Gynuella sunshinyii (Prokaryotes > Bacteria > other Gammaproteobacteria > Gynuella)
The steps and any description are KEGG's general ones. This genome's genes are matched to them by orthology.

[Cobalamin biosynthesis, cobyrinate a,c-diamide => cobalamin (module M00122, partly present)]
6. New starting compound: Dimethylbenzimidazole => N1-(5-Phospho-alpha-D-ribosyl)-5,6-dimethylbenzimidazole. Nicotinate D-ribonucleotide + Dimethylbenzimidazole <=> Nicotinate + N1-(5-Phospho-alpha-D-ribosyl)-5,6-dimethylbenzimidazole + H+ (R04148, EC 2.4.2.21). Catalysed by nicotinate-nucleotide--dimethylbenzimidazole phosphoribosyltransferase: YC6258_01554.
7. N1-(5-Phospho-alpha-D-ribosyl)-5,6-dimethylbenzimidazole => alpha-Ribazole. Reaction R04594. No gene is listed for this step.
8. Adenosine-GDP-cobinamide + alpha-Ribazole => Cobamide coenzyme. Cobamide coenzyme + GMP <=> Adenosine-GDP-cobinamide + alpha-Ribazole (R05223, EC 2.7.8.26). Catalysed by adenosylcobinamide-GDP ribazoletransferase: YC6258_01555.

[Cobalamin biosynthesis, aerobic, uroporphyrinogen III => precorrin 2 => cobyrinate a,c-diamide (module M00925, partly present)]
1. Uroporphyrinogen III => Precorrin 2. Reaction R03194 (YC6258_03755, YC6258_01499), as in step 6 of module M00846.
2. Precorrin 2 => Precorrin 3A. S-Adenosyl-L-methionine + Precorrin 2 <=> S-Adenosyl-L-homocysteine + Precorrin 3A + H+ (R03948, EC 2.1.1.130). Catalysed by precorrin-2/cobalt-factor-2 C20-methyltransferase: YC6258_00115.
3. Precorrin 3A => Precorrin 3B. Reaction R05217. No gene is listed for this step.
4. Precorrin 3B => Precorrin 4. S-Adenosyl-L-methionine + Precorrin 3B <=> S-Adenosyl-L-homocysteine + Precorrin 4 (R05180, EC 2.1.1.131). Catalysed by precorrin-3B C17-methyltransferase / cobalt-factor III methyltransferase: YC6258_00117.
5. Precorrin 4 => Precorrin 5. S-Adenosyl-L-methionine + Precorrin 4 <=> S-Adenosyl-L-homocysteine + Precorrin 5 (R05181, EC 2.1.1.133). Catalysed by precorrin-4/cobalt-precorrin-4 C11-methyltransferase: YC6258_00118.
6. Precorrin 5 => Precorrin 6X. Reaction R05219. No gene is listed for this step.
7. Precorrin 6X => Precorrin 6Y. Precorrin 6Y + NADP+ <=> Precorrin 6X + NADPH + H+ (R05150, EC 1.3.1.54). Catalysed by precorrin-6A/cobalt-precorrin-6A reductase: YC6258_00111.
8. Precorrin 6Y => Precorrin 8X. 2 S-Adenosyl-L-methionine + Precorrin 6Y <=> 2 S-Adenosyl-L-homocysteine + Precorrin 8X + CO2 (R05149, EC 2.1.1.132). Catalysed by precorrin-6B C5,15-methyltransferase / cobalt-precorrin-6B C5,C15-methyltransferase: YC6258_00114.
9. Precorrin 8X <=> Hydrogenobyrinate (R05177, EC 5.4.99.61). Catalysed by precorrin-8X/cobalt-precorrin-8 methylmutase: YC6258_00113.
10. Hydrogenobyrinate => Hydrogenobyrinate a,c diamide. Hydrogenobyrinate + 2 L-Glutamine + 2 ATP + 2 H2O <=> Hydrogenobyrinate a,c diamide + 2 Orthophosphate + 2 L-Glutamate + 2 ADP (R05224, EC 6.3.5.9). Catalysed by cobyrinic acid a,c-diamide synthase: YC6258_00108.
11. Hydrogenobyrinate a,c diamide => Cob(II)yrinate a,c diamide. Hydrogenobyrinate a,c diamide + Cobalt ion + ATP + H2O <=> Cob(II)yrinate a,c diamide + Orthophosphate + ADP + H+ (R05227, EC 6.6.1.2). Catalysed by cobaltochelatase CobN: YC6258_00120.

[Riboflavin biosynthesis, plants and bacteria, GTP => riboflavin/FMN/FAD (module M00125, partly present)]
1. GTP => 2,5-Diamino-6-(5-phospho-D-ribosylamino)pyrimidin-4(3H)-one. GTP + 4 H2O <=> Formate + 2,5-Diamino-6-(5-phospho-D-ribosylamino)pyrimidin-4(3H)-one + 2 Orthophosphate (R00425, EC 3.5.4.25). Catalysed by GTP cyclohydrolase II: YC6258_04254; 3,4-dihydroxy 2-butanone 4-phosphate synthase / GTP cyclohydrolase II: YC6258_02256.
2. 2,5-Diamino-6-(5-phospho-D-ribosylamino)pyrimidin-4(3H)-one => 5-Amino-6-(5'-phosphoribosylamino)uracil. 2,5-Diamino-6-(5-phospho-D-ribosylamino)pyrimidin-4(3H)-one + H2O <=> 5-Amino-6-(5'-phosphoribosylamino)uracil + Ammonia (R03459, EC 3.5.4.26). Catalysed by diaminohydroxyphosphoribosylaminopyrimidine deaminase / 5-amino-6-(5-phosphoribosylamino)uracil reductase: YC6258_02254.
3. 5-Amino-6-(5'-phosphoribosylamino)uracil => 5-Amino-6-(5'-phospho-D-ribitylamino)uracil. 5-Amino-6-(5'-phospho-D-ribitylamino)uracil + NADP+ <=> 5-Amino-6-(5'-phosphoribosylamino)uracil + NADPH + H+ (R03458, EC 1.1.1.193). Catalysed by diaminohydroxyphosphoribosylaminopyrimidine deaminase / 5-amino-6-(5-phosphoribosylamino)uracil reductase: YC6258_02254.
4. 5-Amino-6-(5'-phospho-D-ribitylamino)uracil => 5-Amino-6-(1-D-ribitylamino)uracil. Reaction R07280. No gene is listed for this step.
5. New starting compound: D-Ribulose 5-phosphate => L-3,4-Dihydroxybutan-2-one 4-phosphate. D-Ribulose 5-phosphate <=> L-3,4-Dihydroxybutan-2-one 4-phosphate + Formate (R07281, EC 4.1.99.12). Catalysed by 3,4-dihydroxy 2-butanone 4-phosphate synthase / GTP cyclohydrolase II: YC6258_02256.
6. 5-Amino-6-(1-D-ribitylamino)uracil + L-3,4-Dihydroxybutan-2-one 4-phosphate => 6,7-Dimethyl-8-(D-ribityl)lumazine. 5-Amino-6-(1-D-ribitylamino)uracil + L-3,4-Dihydroxybutan-2-one 4-phosphate <=> 6,7-Dimethyl-8-(D-ribityl)lumazine + 2 H2O + Orthophosphate (R04457, EC 2.5.1.78). Catalysed by 6,7-dimethyl-8-ribityllumazine synthase: YC6258_02257.
7. 6,7-Dimethyl-8-(D-ribityl)lumazine => Riboflavin. 2 6,7-Dimethyl-8-(D-ribityl)lumazine <=> Riboflavin + 5-Amino-6-(1-D-ribitylamino)uracil (R00066, EC 2.5.1.9). Catalysed by riboflavin synthase: YC6258_02255.
8. Riboflavin => FMN. ATP + Riboflavin <=> ADP + FMN (R00549, EC 2.7.1.26). Catalysed by riboflavin kinase / FMN adenylyltransferase: YC6258_05401.
9. FMN => FAD. ATP + FMN <=> Diphosphate + FAD (R00161, EC 2.7.7.2). Catalysed by riboflavin kinase / FMN adenylyltransferase: YC6258_05401.

[Ubiquinone biosynthesis, prokaryotes, chorismate (+ polyprenyl-PP) => ubiquinol (module M00117, partly present)]
1. Chorismate <=> 4-Hydroxybenzoate. Reaction R01302. No gene is listed for this step.
2. 4-Hydroxybenzoate + all-trans-Polyprenyl diphosphate => 4-Hydroxy-3-polyprenylbenzoate. all-trans-Polyprenyl diphosphate + 4-Hydroxybenzoate <=> 4-Hydroxy-3-polyprenylbenzoate + Diphosphate (R05000, EC 2.5.1.39). Catalysed by 4-hydroxybenzoate polyprenyltransferase: YC6258_00907.
3. 4-Hydroxy-3-polyprenylbenzoate => 2-Polyprenylphenol. 2-Polyprenylphenol + CO2 <=> 4-Hydroxy-3-polyprenylbenzoate (R04985, EC 4.1.1.98). Catalysed by 4-hydroxy-3-polyprenylbenzoate decarboxylase: YC6258_01435; flavin prenyltransferase: YC6258_04834.
4. 2-Polyprenylphenol => 2-Polyprenyl-6-hydroxyphenol. 2-Polyprenylphenol + NADPH + H+ + Oxygen <=> 2-Polyprenyl-6-hydroxyphenol + NADP+ + H2O (R08768, EC 1.14.13.240). Catalysed by 2-polyprenylphenol 6-hydroxylase: YC6258_01964.
5. 2-Polyprenyl-6-hydroxyphenol => 2-Polyprenyl-6-methoxyphenol. 2-Polyprenyl-6-hydroxyphenol + S-Adenosyl-L-methionine <=> 2-Polyprenyl-6-methoxyphenol + S-Adenosyl-L-homocysteine (R08769, EC 2.1.1.222). Catalysed by 2-polyprenyl-6-hydroxyphenyl methylase / 3-demethylubiquinone-9 3-methyltransferase: YC6258_04421.
6. 2-Polyprenyl-6-methoxyphenol => 2-Methoxy-6-all-trans-polyprenyl-1,4-benzoquinol. 2-Polyprenyl-6-methoxyphenol + Oxygen <=> 2-Methoxy-6-all-trans-polyprenyl-1,4-benzoquinol + H2O (R12658, EC 1.14.13.-). Catalysed by 2-octaprenyl-6-methoxyphenol hydroxylase: YC6258_01965.
7. 2-Methoxy-6-all-trans-polyprenyl-1,4-benzoquinol => 5-Methoxy-2-methyl-3-(all-trans-polyprenyl)benzene-1,4-diol. S-Adenosyl-L-methionine + 2-Methoxy-6-all-trans-polyprenyl-1,4-benzoquinol <=> S-Adenosyl-L-homocysteine + 5-Methoxy-2-methyl-3-(all-trans-polyprenyl)benzene-1,4-diol (R09737, EC 2.1.1.201). Catalysed by demethylmenaquinone methyltransferase / 2-methoxy-6-polyprenyl-1,4-benzoquinol methylase: YC6258_01068.
8. 5-Methoxy-2-methyl-3-(all-trans-polyprenyl)benzene-1,4-diol => 3-Demethylubiquinol. 5-Methoxy-2-methyl-3-(all-trans-polyprenyl)benzene-1,4-diol + Reduced acceptor + Oxygen <=> 3-Demethylubiquinol + Acceptor + H2O (R12067, EC 1.14.99.60). Catalysed by 3-demethoxyubiquinol 3-hydroxylase: YC6258_02360.
9. 3-Demethylubiquinol => Ubiquinol. S-Adenosyl-L-methionine + 3-Demethylubiquinol <=> S-Adenosyl-L-homocysteine + Ubiquinol (R12657, EC 2.1.1.64). Catalysed by 2-polyprenyl-6-hydroxyphenyl methylase / 3-demethylubiquinone-9 3-methyltransferase: YC6258_04421.

[Thiamine biosynthesis, prokaryotes, AIR (+ DXP/glycine) => TMP/TPP (module M00895, partly present)]
1. Sulfur-carrier protein => Adenylyl-[sulfur-carrier protein]. Reaction R07459. No gene is listed for this step.
2. Adenylyl-[sulfur-carrier protein] => Thiocarboxy-[sulfur-carrier protein]. [Enzyme]-S-sulfanylcysteine + Adenylyl-[sulfur-carrier protein] + Reduced acceptor <=> AMP + Thiocarboxy-[sulfur-carrier protein] + [Enzyme]-cysteine + Acceptor (R07461, EC 2.8.1.4). Catalysed by tRNA uracil 4-sulfurtransferase: YC6258_01982.
3. New starting compound: Glycine => Iminoglycine. Glycine + Oxygen <=> Iminoglycine + Hydrogen peroxide (R07463, EC 1.4.3.19). Catalysed by glycine oxidase: YC6258_05782.
4. 1-Deoxy-D-xylulose 5-phosphate + Iminoglycine + Thiocarboxy-[sulfur-carrier protein] => 2-[(2R,5Z)-2-Carboxy-4-methylthiazol-5(2H)-ylidene]ethyl phosphate. 1-Deoxy-D-xylulose 5-phosphate + Iminoglycine + Thiocarboxy-[sulfur-carrier protein] <=> 2-[(2R,5Z)-2-Carboxy-4-methylthiazol-5(2H)-ylidene]ethyl phosphate + Sulfur-carrier protein + 2 H2O (R10247, EC 2.8.1.10). Catalysed by thiazole synthase: YC6258_05784.
5. 2-[(2R,5Z)-2-Carboxy-4-methylthiazol-5(2H)-ylidene]ethyl phosphate => 2-(2-Carboxy-4-methylthiazol-5-yl)ethyl phosphate. Reaction R09977. No gene is listed for this step.
6. New starting compound: Aminoimidazole ribotide => 4-Amino-2-methyl-5-(phosphooxymethyl)pyrimidine. Aminoimidazole ribotide + S-Adenosyl-L-methionine <=> 4-Amino-2-methyl-5-(phosphooxymethyl)pyrimidine + 5'-Deoxyadenosine + L-Methionine + Formate + CO (R03472, EC 4.1.99.17). Catalysed by phosphomethylpyrimidine synthase: YC6258_05781.
7. 4-Amino-2-methyl-5-(phosphooxymethyl)pyrimidine => 4-Amino-5-hydroxymethyl-2-methylpyrimidine diphosphate. ATP + 4-Amino-2-methyl-5-(phosphooxymethyl)pyrimidine <=> ADP + 4-Amino-5-hydroxymethyl-2-methylpyrimidine diphosphate (R04509, EC 2.7.4.7). Catalysed by hydroxymethylpyrimidine kinase / phosphomethylpyrimidine kinase / thiamine-phosphate diphosphorylase: YC6258_05785.
8. 4-Amino-5-hydroxymethyl-2-methylpyrimidine diphosphate + 2-(2-Carboxy-4-methylthiazol-5-yl)ethyl phosphate => Thiamin monophosphate. 4-Amino-5-hydroxymethyl-2-methylpyrimidine diphosphate + 2-(2-Carboxy-4-methylthiazol-5-yl)ethyl phosphate <=> Thiamin monophosphate + Diphosphate + CO2 (R10712, EC 2.5.1.3). Catalysed by hydroxymethylpyrimidine kinase / phosphomethylpyrimidine kinase / thiamine-phosphate diphosphorylase: YC6258_05785.
9. Thiamin monophosphate => Thiamin diphosphate. ATP + Thiamin monophosphate <=> ADP + Thiamin diphosphate (R00617, EC 2.7.4.16). Catalysed by thiamine-monophosphate kinase: YC6258_04769.

[Ubiquinone biosynthesis, O2-independent, prokaryotes, chorismate (+ polyprenyl-PP) => ubiquinol (module M00989, partly present)]
1. Chorismate <=> 4-Hydroxybenzoate. Reaction R01302. No gene is listed for this step.
2. 4-Hydroxybenzoate + all-trans-Polyprenyl diphosphate => 4-Hydroxy-3-polyprenylbenzoate. Reaction R05000 (YC6258_00907), as in step 2 of module M00117.
3. 4-Hydroxy-3-polyprenylbenzoate => 2-Polyprenylphenol. Reaction R04985 (YC6258_01435, YC6258_04834), as in step 3 of module M00117.
4. 2-Polyprenylphenol => 2-Polyprenyl-6-hydroxyphenol. 2-Polyprenylphenol + Prephenate + Acceptor <=> 2-Polyprenyl-6-hydroxyphenol + Phenylpyruvate + CO2 + Reduced acceptor (R13439, EC 1.97.1.15). Catalysed by 2-(all-trans-polyprenyl)phenol 6-hydroxylase (prephenate) UbiU: YC6258_01224; 2-(all-trans-polyprenyl)phenol 6-hydroxylase (prephenate) UbiV: YC6258_01223.
5. 2-Polyprenyl-6-hydroxyphenol => 2-Polyprenyl-6-methoxyphenol. Reaction R08769 (YC6258_04421), as in step 5 of module M00117.
6. 2-Polyprenyl-6-methoxyphenol => 2-Methoxy-6-all-trans-polyprenyl-1,4-benzoquinol. 2-Polyprenyl-6-methoxyphenol + Prephenate + Acceptor <=> 2-Methoxy-6-all-trans-polyprenyl-1,4-benzoquinol + Phenylpyruvate + CO2 + Reduced acceptor (R13440, EC 1.97.1.15). Catalysed by 2-(all-trans-polyprenyl)phenol 6-hydroxylase (prephenate) UbiU: YC6258_01224; 2-(all-trans-polyprenyl)phenol 6-hydroxylase (prephenate) UbiV: YC6258_01223.
7. 2-Methoxy-6-all-trans-polyprenyl-1,4-benzoquinol => 5-Methoxy-2-methyl-3-(all-trans-polyprenyl)benzene-1,4-diol. Reaction R09737 (YC6258_01068), as in step 7 of module M00117.
8. 5-Methoxy-2-methyl-3-(all-trans-polyprenyl)benzene-1,4-diol => 3-Demethylubiquinol. 5-Methoxy-2-methyl-3-(all-trans-polyprenyl)benzene-1,4-diol + Prephenate + Acceptor <=> 3-Demethylubiquinol + Phenylpyruvate + CO2 + Reduced acceptor (R13441, EC 1.97.1.15). Catalysed by 2-(all-trans-polyprenyl)phenol 6-hydroxylase (prephenate) UbiU: YC6258_01224; 2-(all-trans-polyprenyl)phenol 6-hydroxylase (prephenate) UbiV: YC6258_01223.
9. 3-Demethylubiquinol => Ubiquinol. Reaction R12657 (YC6258_04421), as in step 9 of module M00117.

[Pyridoxal phosphate biosynthesis, erythrose-4P => pyridoxal-P (module M00124, partly present)]
1. D-Erythrose 4-phosphate <=> 4-Phospho-D-erythronate. Reaction R01825. No gene is listed for this step.
2. 4-Phospho-D-erythronate <=> 2-Oxo-3-hydroxy-4-phosphobutanoate. 4-Phospho-D-erythronate + NAD+ <=> 2-Oxo-3-hydroxy-4-phosphobutanoate + NADH + H+ (R04210, EC 1.1.1.290). Catalysed by erythronate-4-phosphate dehydrogenase: YC6258_02906.
3. 2-Oxo-3-hydroxy-4-phosphobutanoate <=> O-Phospho-4-hydroxy-L-threonine. O-Phospho-4-hydroxy-L-threonine + 2-Oxoglutarate <=> 2-Oxo-3-hydroxy-4-phosphobutanoate + L-Glutamate (R05085, EC 2.6.1.52). Catalysed by phosphoserine aminotransferase: YC6258_04418.
4. O-Phospho-4-hydroxy-L-threonine => 2-Amino-3-oxo-4-phosphonooxybutyrate. O-Phospho-4-hydroxy-L-threonine + NAD+ <=> 2-Amino-3-oxo-4-phosphonooxybutyrate + NADH + H+ (R05681, EC 1.1.1.262). Catalysed by 4-hydroxythreonine-4-phosphate dehydrogenase: YC6258_02188.
5. 2-Amino-3-oxo-4-phosphonooxybutyrate => 3-Amino-2-oxopropyl phosphate. 2-Amino-3-oxo-4-phosphonooxybutyrate <=> 3-Amino-2-oxopropyl phosphate + CO2 (R07406, EC 1.1.1.262). Catalysed by 4-hydroxythreonine-4-phosphate dehydrogenase: YC6258_02188.
6. 3-Amino-2-oxopropyl phosphate => Pyridoxine phosphate. 3-Amino-2-oxopropyl phosphate + 1-Deoxy-D-xylulose 5-phosphate <=> Pyridoxine phosphate + Orthophosphate + 2 H2O (R05838, EC 2.6.99.2). Catalysed by pyridoxine 5-phosphate synthase: YC6258_01232.
7. Pyridoxine phosphate => Pyridoxal phosphate. Pyridoxine phosphate + Oxygen <=> Hydrogen peroxide + Pyridoxal phosphate (R00278, EC 1.4.3.5). Catalysed by pyridoxamine 5'-phosphate oxidase: YC6258_04427.

[Pimeloyl-ACP biosynthesis, BioC-BioH pathway, malonyl-ACP => pimeloyl-ACP (module M00572, partly present)]
1. Malonyl-[acyl-carrier protein] => Malonyl-[acp] methyl ester. Reaction R09543. No gene is listed for this step.
2. Malonyl-[acp] methyl ester => 3-Ketoglutaryl-[acp] methyl ester. Malonyl-[acp] methyl ester + Malonyl-[acyl-carrier protein] <=> 3-Ketoglutaryl-[acp] methyl ester + CO2 + Acyl-carrier protein (R10115, EC 2.3.1.179, 2.3.1.41). Catalysed by 3-oxoacyl-[acyl-carrier-protein] synthase I: YC6258_00335, YC6258_02618; 3-oxoacyl-[acyl-carrier-protein] synthase II: YC6258_03286, YC6258_05030, YC6258_05031.
3. 3-Ketoglutaryl-[acp] methyl ester => 3-Hydroxyglutaryl-[acp] methyl ester. 3-Ketoglutaryl-[acp] methyl ester + NADPH + H+ <=> 3-Hydroxyglutaryl-[acp] methyl ester + NADP+ (R10116, EC 1.1.1.100). Catalysed by 3-oxoacyl-[acyl-carrier protein] reductase: YC6258_01551, YC6258_02467, YC6258_03284, YC6258_03516, YC6258_05033.
4. 3-Hydroxyglutaryl-[acp] methyl ester => Enoylglutaryl-[acp] methyl ester. 3-Hydroxyglutaryl-[acp] methyl ester <=> Enoylglutaryl-[acp] methyl ester + H2O (R10117, EC 4.2.1.59). Catalysed by 3-hydroxyacyl-[acyl-carrier-protein] dehydratase: YC6258_02646, YC6258_05032.
5. Enoylglutaryl-[acp] methyl ester => Glutaryl-[acp] methyl ester. Reaction R10118. No gene is listed for this step.
6. Glutaryl-[acp] methyl ester => 3-Ketopimeloyl-[acp] methyl ester. Glutaryl-[acp] methyl ester + Malonyl-[acyl-carrier protein] <=> 3-Ketopimeloyl-[acp] methyl ester + CO2 + Acyl-carrier protein (R10119, EC 2.3.1.179, 2.3.1.41). Catalysed by 3-oxoacyl-[acyl-carrier-protein] synthase I: YC6258_00335, YC6258_02618; 3-oxoacyl-[acyl-carrier-protein] synthase II: YC6258_03286, YC6258_05030, YC6258_05031.
7. 3-Ketopimeloyl-[acp] methyl ester => 3-Hydroxypimeloyl-[acp] methyl ester. 3-Ketopimeloyl-[acp] methyl ester + NADPH + H+ <=> 3-Hydroxypimeloyl-[acp] methyl ester + NADP+ (R10120, EC 1.1.1.100). Catalysed by 3-oxoacyl-[acyl-carrier protein] reductase: YC6258_01551, YC6258_02467, YC6258_03284, YC6258_03516, YC6258_05033.
8. 3-Hydroxypimeloyl-[acp] methyl ester => Enoylpimeloyl-[acp] methyl ester. 3-Hydroxypimeloyl-[acp] methyl ester <=> Enoylpimeloyl-[acp] methyl ester + H2O (R10121, EC 4.2.1.59). Catalysed by 3-hydroxyacyl-[acyl-carrier-protein] dehydratase: YC6258_02646, YC6258_05032.
9. Enoylpimeloyl-[acp] methyl ester => Pimeloyl-[acyl-carrier protein] methyl ester. Reaction R10122. No gene is listed for this step.
10. Pimeloyl-[acyl-carrier protein] methyl ester => Pimeloyl-[acyl-carrier protein]. Reaction R09725. No gene is listed for this step.

[C1-unit interconversion, prokaryotes (module M00140, partly present)]
1. Tetrahydrofolate => 5,10-Methylenetetrahydrofolate. 5,10-Methylenetetrahydrofolate + Glycine + H2O <=> Tetrahydrofolate + L-Serine (R00945, EC 2.1.2.1). Catalysed by glycine hydroxymethyltransferase: YC6258_05257.
2. 5,10-Methylenetetrahydrofolate <=> 5,10-Methenyltetrahydrofolate. 5,10-Methylenetetrahydrofolate + NADP+ <=> 5,10-Methenyltetrahydrofolate + NADPH (R01220, EC 1.5.1.5). Catalysed by methylenetetrahydrofolate dehydrogenase (NADP+) / methenyltetrahydrofolate cyclohydrolase: YC6258_03817.
3. 5,10-Methenyltetrahydrofolate <=> 10-Formyltetrahydrofolate. 5,10-Methenyltetrahydrofolate + H2O <=> 10-Formyltetrahydrofolate + H+ (R01655, EC 3.5.4.9). Catalysed by methylenetetrahydrofolate dehydrogenase (NADP+) / methenyltetrahydrofolate cyclohydrolase: YC6258_03817.
4. 10-Formyltetrahydrofolate => Tetrahydrofolate. Reaction R00943. No gene is listed for this step.

[Further reactions]
* Coproporphyrin III => Fe-coproporphyrin III. Fe-coproporphyrin III + 2 H+ <=> Coproporphyrin III + Fe2+ (R11329, EC 4.99.1.9). Catalysed by protoporphyrin/coproporphyrin ferrochelatase: YC6258_00877.
* D-Glucose 1-phosphate => UDP-glucose. UTP + D-Glucose 1-phosphate <=> Diphosphate + UDP-glucose (R00289, EC 2.7.7.9). Catalysed by UTP--glucose-1-phosphate uridylyltransferase: YC6258_02916.
* UDP-glucose => UDP-glucuronate. UDP-glucose + H2O + 2 NAD+ <=> UDP-glucuronate + 2 NADH + 2 H+ (R00286, EC 1.1.1.22). Catalysed by UDPglucose 6-dehydrogenase: YC6258_03246.
* 8-Amino-7-(carboxyamino)nonanoate => Dethiobiotin. 8-Amino-7-(carboxyamino)nonanoate + ATP <=> Dethiobiotin + ADP + Orthophosphate (R12934, EC 6.3.3.3). Catalysed by dethiobiotin synthetase: YC6258_05279.
* Chorismate => 4-Amino-4-deoxychorismate. Chorismate + L-Glutamine <=> 4-Amino-4-deoxychorismate + L-Glutamate (R01716, EC 2.6.1.85). Catalysed by para-aminobenzoate synthetase component I: YC6258_03791.
* 4-Amino-4-deoxychorismate => 4-Aminobenzoate. 4-Amino-4-deoxychorismate <=> 4-Aminobenzoate + Pyruvate (R05553, EC 4.1.3.38). Catalysed by 4-amino-4-deoxychorismate lyase: YC6258_03287.
* Phylloquinone => Phylloquinol. Phylloquinone + NADH + H+ <=> Phylloquinol + NAD+ (R03816, EC 1.6.5.2). Catalysed by NAD(P)H dehydrogenase (quinone): YC6258_00386, YC6258_03153; NAD(P)H dehydrogenase (quinone): YC6258_05755.
* Heme => Heme O. Heme + H2O + trans,trans-Farnesyl diphosphate <=> Heme O + Diphosphate (R07411, EC 2.5.1.141). Catalysed by heme o synthase: YC6258_00732.
* Heme O => Heme A. Heme O + H2O + 2 Acceptor <=> Heme A + 2 Reduced acceptor (R07412, EC 1.17.99.9). Catalysed by heme a synthase: YC6258_00731.
* GTP => 7,8-Dihydroneopterin 3'-triphosphate. GTP + H2O <=> 7,8-Dihydroneopterin 3'-triphosphate + Formate (R00424, EC 3.5.4.16). Catalysed by GTP cyclohydrolase IA: YC6258_01026, YC6258_04577.
* 7,8-Dihydroneopterin 3'-triphosphate => 6-Pyruvoyltetrahydropterin. 7,8-Dihydroneopterin 3'-triphosphate <=> 6-Pyruvoyltetrahydropterin + Triphosphate (R04286, EC 4.2.3.12). Catalysed by 6-pyruvoyltetrahydropterin/6-carboxytetrahydropterin synthase: YC6258_01024.
* 4-Methyl-5-(2-phosphooxyethyl)thiazole + 4-Amino-5-hydroxymethyl-2-methylpyrimidine diphosphate => Thiamin monophosphate. 4-Amino-5-hydroxymethyl-2-methylpyrimidine diphosphate + 4-Methyl-5-(2-phosphooxyethyl)thiazole <=> Diphosphate + Thiamin monophosphate (R03223, EC 2.5.1.3). Catalysed by hydroxymethylpyrimidine kinase / phosphomethylpyrimidine kinase / thiamine-phosphate diphosphorylase: YC6258_05785.
* Menaquinone => Menaquinol. Menaquinone + H+ + NADH <=> Menaquinol + NAD+ (R02964, EC 1.6.5.2). Catalysed by NAD(P)H dehydrogenase (quinone): YC6258_00386, YC6258_03153; NAD(P)H dehydrogenase (quinone): YC6258_05755.
* NAD+ => NADP+. ATP + NAD+ <=> ADP + NADP+ (R00104, EC 2.7.1.23). Catalysed by NAD+ kinase: YC6258_03203.
* Dihydrofolate <=> Folate. Dihydrofolate + NAD+ <=> Folate + NADH + H+ (R02235, EC 1.5.1.3). Catalysed by dihydrofolate reductase: YC6258_05688.
* Folate => Tetrahydrofolate. Tetrahydrofolate + 2 NAD+ <=> Folate + 2 NADH + 2 H+ (R00937, EC 1.5.1.3). Catalysed by dihydrofolate reductase: YC6258_05688.
* Tetrahydrofolate <=> THF-L-glutamate. ATP + Tetrahydrofolate + L-Glutamate <=> ADP + Orthophosphate + THF-L-glutamate (R00942, EC 6.3.2.17). Catalysed by dihydrofolate synthase / folylpolyglutamate synthase: YC6258_02954.
* Folate => Tetrahydrofolate. Tetrahydrofolate + 2 NADP+ <=> Folate + 2 NADPH + 2 H+ (R00940, EC 1.5.1.3). Catalysed by dihydrofolate reductase: YC6258_05688.
* Dihydrofolate <=> Folate. Dihydrofolate + NADP+ <=> Folate + NADPH + H+ (R02236, EC 1.5.1.3). Catalysed by dihydrofolate reductase: YC6258_05688.
* UDP-glucuronate <=> UDP-D-galacturonate (R01385, EC 5.1.3.6). Catalysed by UDP-glucuronate 4-epimerase: YC6258_03245.
* 4-Amino-5-hydroxymethyl-2-methylpyrimidine => 4-Amino-2-methyl-5-(phosphooxymethyl)pyrimidine. ATP + 4-Amino-5-hydroxymethyl-2-methylpyrimidine <=> ADP + 4-Amino-2-methyl-5-(phosphooxymethyl)pyrimidine (R03471, EC 2.7.1.49). Catalysed by hydroxymethylpyrimidine kinase / phosphomethylpyrimidine kinase / thiamine-phosphate diphosphorylase: YC6258_05785.
* Enzyme N6-(dihydrolipoyl)lysine <=> Enzyme N6-(lipoyl)lysine. Enzyme N6-(dihydrolipoyl)lysine + NAD+ <=> Enzyme N6-(lipoyl)lysine + NADH + H+ (R07618, EC 1.8.1.4). Catalysed by dihydrolipoyl dehydrogenase: YC6258_03336, YC6258_05375.
* L-Methionine => S-Adenosyl-L-methionine. Orthophosphate + Diphosphate + S-Adenosyl-L-methionine <=> ATP + L-Methionine + H2O (R00177, EC 2.5.1.6). Catalysed by S-adenosylmethionine synthetase: YC6258_00512.
* Cob(I)alamin => Cobamide coenzyme. ATP + Cob(I)alamin <=> Triphosphate + Cobamide coenzyme (R01492, EC 2.5.1.17). Catalysed by cob(I)alamin adenosyltransferase: YC6258_02676.
* Biopterin => Tetrahydrobiopterin. Tetrahydrobiopterin + 2 NADP+ <=> Biopterin + 2 NADPH + 2 H+ (R01812, EC 1.5.1.33). Catalysed by pteridine reductase: YC6258_02249.
* L-Cysteine => [Enzyme]-S-sulfanylcysteine. [Enzyme]-cysteine + L-Cysteine <=> [Enzyme]-S-sulfanylcysteine + L-Alanine (R07460, EC 2.8.1.7). Catalysed by cysteine desulfurase: YC6258_04736, YC6258_04808.
* Reduced FMN => Dimethylbenzimidazole. Reduced FMN + Oxygen <=> Dimethylbenzimidazole + D-Erythrose 4-phosphate + H2O (R09083, EC 1.13.11.79). Catalysed by 5,6-dimethylbenzimidazole synthase: YC6258_01114.
* Biopterin => 7,8-Dihydrobiopterin. 7,8-Dihydrobiopterin + NADP+ <=> Biopterin + NADPH + H+ (R12644, EC 1.5.1.33). Catalysed by pteridine reductase: YC6258_02249.
* 7,8-Dihydrobiopterin => Tetrahydrobiopterin. Tetrahydrobiopterin + NADP+ <=> 7,8-Dihydrobiopterin + NADPH + H+ (R11765, EC 1.5.1.3, 1.5.1.33). Catalysed by dihydrofolate reductase: YC6258_05688; pteridine reductase: YC6258_02249.
* THF-polyglutamate <=> THF-polyglutamate. ATP + THF-polyglutamate(n) + L-Glutamate <=> ADP + Orthophosphate + THF-polyglutamate(n+1) (R04241, EC 6.3.2.17). Catalysed by dihydrofolate synthase / folylpolyglutamate synthase: YC6258_02954.

[Other genes on the map]
* YC6258_01225: putative lipid carrier protein [K24843]

[Modules complete in this genome]
* Tetrahydrofolate biosynthesis, GTP => THF (M00126)
* Adenine ribonucleotide biosynthesis, IMP => ADP,ATP (M00049)
* De novo pyrimidine biosynthesis, glutamine (+ PRPP) => UMP (M00051)
* Pyrimidine ribonucleotide biosynthesis, UMP => UDP/UTP,CDP/CTP (M00052)
* NAD biosynthesis, aspartate => quinolinate => NAD (M00115)
* Menaquinone biosynthesis, chorismate (+ polyprenyl-PP) => menaquinol (M00116)
* Glutathione biosynthesis, glutamate => glutathione (M00118)
* Pantothenate biosynthesis, valine/L-aspartate => pantothenate (M00119)
* Coenzyme A biosynthesis, pantothenate => CoA (M00120)
* Heme biosynthesis, plants and bacteria, glutamate => heme (M00121)
* Biotin biosynthesis, pimeloyl-ACP/CoA => biotin (M00123)
* Siroheme biosynthesis, glutamyl-tRNA => siroheme (M00846)
* Lipoic acid biosynthesis, plants and bacteria, octanoyl-ACP => dihydrolipoyl-E2/H (M00881)
* Molybdenum cofactor biosynthesis, GTP => molybdenum cofactor (M00880)
